AGORA2 Escherichia coli APEC O1: Pyrimidine catabolism
Organism: Escherichia coli APEC O1
16 reactions and 21 genes.

- 2-Deoxy-5-hydroxymethylcytidine-5-diphosphate + ATP <-> 2-Deoxy-5-hydroxymethylcytidine-5-triphosphate + ADP in the cytosol. ATP:2-deoxy-5-hydroxymethylcytidine-5-diphosphate phosphotransferase, encoded by WP_000963841.1.
- cytosine + Water + proton -> Ammonium + uracil in the cytosol. Cytosine Deaminase (EC 3.5.4.1), encoded by APECO1_RS01810 or WP_000069181.1.
- hydrogenphosphate + Uridine <-> alpha-D-Ribose 1-phosphate + uracil in the cytosol. Pyrimidine-Nucleoside Phosphorylase (Uracil) (EC 2.4.2.2, 2.4.2.3), encoded by WP_000045178.1 or APECO1_RS21885.
- dCTP + 2 Water -> dUMP + Ammonium + Diphosphate in the cytosol. dCTP aminohydrolase (dUMP-forming), encoded by WP_000553553.1 or APECO1_RS11985.
- dUMP + Water -> Deoxyuridine + hydrogenphosphate in the cytosol. 5-Nucleotidase (dUMP) (EC 3.1.3.5, 3.1.3.89), encoded by (APECO1_RS22480 or APECO1_RS02440 or APECO1_RS22490 or APECO1_RS22475) or APECO1_RS15615.
- 5,6-dihydrouracil + Water -> N-carbamoyl-beta-alaninate + proton in the cytosol. Dihydropyrimidinase (5, 6-Dihydrouracil) (EC 3.5.2.2), encoded by APECO1_RS24155.
- 5,6-dihydrothymine + Water -> 3-Ureidoisobutyrate + proton in the cytosol. Dihydropyrimidinase (Dihydrothymine) (EC 3.5.2.2), encoded by APECO1_RS24155.
- dUTP + Water -> dUMP + proton + Diphosphate in the cytosol. DUTP Diphosphatase (EC 3.6.1.-, 3.6.1.23, 3.6.1.9), encoded by (WP_000976066.1 or APECO1_RS20795) or (APECO1_RS17795 or WP_001305111.1 or WP_000892317.1).
- 5-Methylcytosine + Water + proton -> Ammonium + Thymine in the cytosol. 5-Methylcytosine aminohydrolase (EC 3.5.4.1), encoded by APECO1_RS01810 or WP_000069181.1.
- hydrogenphosphate + Thymidine <-> 2-Deoxy-D-ribose 1-phosphate + Thymine in the cytosol. Thymidine Phosphorylase (EC 2.4.2.2, 2.4.2.4), encoded by WP_000477823.1 or APECO1_RS25555.
- Water + UMP -> hydrogenphosphate + Uridine in the cytosol. 5-Nucleotidase (UMP) (EC 3.1.3.5), encoded by APECO1_RS02440 or APECO1_RS22480 or APECO1_RS22490 or APECO1_RS22475.
- dCMP + Water -> Deoxycytidine + hydrogenphosphate in the cytosol. 5-Nucleotidase (dCMP) (EC 3.1.3.5, 3.1.3.89), encoded by APECO1_RS22480 or APECO1_RS02440 or APECO1_RS22490 or APECO1_RS22475.
- Deoxycytidine + Water + proton -> Deoxyuridine + Ammonium in the cytosol. Deoxycytidine Deaminase (EC 3.5.4.5), encoded by (APECO1_RS11985 or WP_000553553.1) or APECO1_RS02690.
- CMP + Water -> Cytidine + hydrogenphosphate in the cytosol. 5-Nucleotidase (CMP) (EC 3.1.3.5, 3.1.3.91), encoded by APECO1_RS22475 or APECO1_RS22480 or APECO1_RS02440 or APECO1_RS22490.
- Cytidine + Water + proton -> Ammonium + Uridine in the cytosol. Cytidine Deaminase (EC 3.5.4.5), encoded by (APECO1_RS11985 or WP_000553553.1) or APECO1_RS02690.
- dTMP + Water -> hydrogenphosphate + Thymidine in the cytosol. 5-Nucleotidase (dTMP) (EC 3.1.3.35, 3.1.3.5, 3.1.3.89), encoded by APECO1_RS22475 or APECO1_RS02440 or APECO1_RS22480 or APECO1_RS22490.